A KEGG organism pathway
Organism: Mycoplasmoides gallisepticum VA94_7994-1-7P (Prokaryotes > Bacteria > Mycoplasmatota > Mycoplasmoides)
Genes are placed on KEGG's reference pathway by orthology. The organism may not use every step.

Reactions
  Dephospho-CoA => CoA. ATP + Dephospho-CoA <=> ADP + CoA (R00130, EC 2.7.1.24). Catalysed by dephospho-CoA kinase: coaE (HFMG94VAA_2060).
  3-Aminopropanal => beta-Alanine. 3-Aminopropanal + NAD+ + H2O <=> beta-Alanine + NADH + H+ (R00904, EC 1.2.1.3). Catalysed by aldehyde dehydrogenase (NAD+): HFMG94VAA_5349, HFMG94VAA_5511.
  CoA + Apo-[acyl-carrier protein] => Acyl-carrier protein + Adenosine 3',5'-bisphosphate. CoA + Apo-[acyl-carrier protein] <=> Adenosine 3',5'-bisphosphate + Acyl-carrier protein (R01625, EC 2.7.8.7). Catalysed by holo-[acyl-carrier protein] synthase: acpS (HFMG94VAA_3122).

Name of this pathway: Pantothenate and CoA biosynthesis - Mycoplasmoides gallisepticum VA94_7994-1-7P
KEGG pathway mgv00770
Class: Metabolism > Metabolism of cofactors and vitamins
